One subsystem of Path2Models BMID000000141430, a genome-scale metabolic model of Natronomonas pharaonis (strain ATCC 35678 / DSM 2160): 11 reactions and 26 genes.
The model assigns no subsystems; reactions are grouped by the KEGG pathway of their KEGG reaction, so a group may be only a fragment of its pathway. Arrows are two-way because the pipeline did not curate directions.

- 3-oxopropanoate + L-glutamate ⇌ beta-alanine zwitterion + 2-oxoglutarate in the intracellular. beta-alanine:2-oxoglutarate aminotransferase (EC 2.6.1.19, 2.6.1.55), encoded by NP_RS13635 or MetaCyc_GJX0_2814_MONOMER.
- 3-oxopropanoate + L-alanine zwitterion ⇌ beta-alanine zwitterion + pyruvate in the intracellular. L-Alanine:3-oxopropanoate aminotransferase (EC 2.6.1.18), encoded by NP_RS13635.
- H(+) + AMP + propionyl-CoA(4-) ⇌ CoA + propanoyl-AMP(1-) in the intracellular. Propionyladenylate:CoA propionyltransferase (EC 6.2.1.1, 6.2.1.17), encoded by NP_RS00410 or NP_RS10495 or NP_RS10500 or acs or acs.
- H(+) + ATP + propionate ⇌ diphosphate(3-) + propanoyl-AMP(1-) in the intracellular. ATP:propanoate adenylyltransferase (EC 2.8.3.1, 6.2.1.1, 6.2.1.17), encoded by NP_RS00410 or NP_RS10495 or NP_RS10500 or acs or acs.
- Electron-transferring flavoprotein + propionyl-CoA(4-) ⇌ a reduced electron-transfer flavoprotein + acryloyl-CoA(4-) in the intracellular. Propanoyl-CoA:(acceptor) 2,3-oxidoreductase (EC 1.3.8.7, 1.3.99.3), encoded by NP_RS03985 or NP_RS04365 or NP_RS04645 or NP_RS06475 or NP_RS07255 or NP_RS07425 or NP_RS08555 or NP_RS10015 or NP_RS10430 or NP_RS10530 or NP_RS13615.
- H(+) + malonyl-CoA(5-) + ADP + phosphate ⇌ acetyl-CoA(4-) + ATP + bicarbonate in the intracellular. Acetyl-CoA:carbon-dioxide ligase (ADP-forming) (EC 6.4.1.2), encoded by NP_RS10525 or NP_RS10795.
- H(+) + NADH(2-) + propanal ⇌ propan-1-ol + NAD(+) in the intracellular. Propane-1,3-diol:NAD+ 1-oxidoreductase (EC 1.1.1.1, 1.1.1.202), encoded by MetaCyc_GJX0_647_MONOMER.
- ADP + phosphate + succinyl-CoA(5-) ⇌ CoA + succinate(2-) + ATP in the intracellular. Succinate:CoA ligase (ADP-forming) (EC 6.2.1.4, 6.2.1.5), encoded by sucD or sucC.
- H(+) + CoA + succinate(2-) + GTP ⇌ GDP(2-) + phosphate + succinyl-CoA(5-) in the intracellular. Succinate:CoA ligase (GDP-forming) (EC 6.2.1.4), encoded by sucD or sucC.
- succinyl-CoA(5-) ⇌ (R)-methylmalonyl-CoA(5-) in the intracellular. (R)-Methylmalonyl-CoA CoA-carbonylmutase (EC 5.4.99.2), encoded by NP_RS03070 or NP_RS05725 or NP_RS06690.
- (R)-methylmalonyl-CoA(5-) ⇌ (S)-methylmalonyl-CoA(5-) in the intracellular. Methylmalonyl-CoA epimerase (EC 5.1.99.1), encoded by mce.

Genes: sucD, sucC, NP_RS03070, NP_RS05725, NP_RS06690, mce, NP_RS13635, MetaCyc_GJX0_2814_MONOMER, NP_RS00410, NP_RS10495, NP_RS10500, acs, NP_RS03985, NP_RS04365, NP_RS04645, NP_RS06475, NP_RS07255, NP_RS07425, NP_RS08555, NP_RS10015, NP_RS10430, NP_RS10530, NP_RS13615, NP_RS10525, NP_RS10795, MetaCyc_GJX0_647_MONOMER

Subsystem: Propanoate metabolism